RA7 (SystemsBioinformatics/pub-data): siroheme biosynthesis
Organism: Pseudomonas putida KT2440
4 reactions and 2 genes.

1. uroporphyrin-III (C2)-methyltransferase;uroporphyrinogen-III (C2)-methyltransferase;uroporphyrinogen-III C-methyltransferase;S-adenosyl-L-methionine:uroporphyrinogen-III C-methyltransferase (UROPORIIIMETHYLTRANSA-RXN)
   S-adenosyl-L-methionine + uroporphyrinogen-III => S-adenosyl-L-homocysteine + precorrin-1 + H+  (system)
   Genes: PP_2090 or PP_3999

2. S-adenosyl-L-methionine:precorrin-1 C-methyltransferase;uroporphyrinogen-III (C7)-methyltransferase;uroporphyrin-III (C7)-methyltransferase (RXN-8675)
   precorrin-1 + S-adenosyl-L-methionine => S-adenosyl-L-homocysteine + precorrin-2  (system)
   Genes: PP_2090 or PP_3999

3. precorrin-2 dehydrogenase (DIMETHUROPORDEHYDROG-RXN), EC 1.3.1.76
   precorrin-2 + NAD+ => NADH + 2 H+ + sirohydrochlorin  (system)
   Genes: PP_3999

4. sirohydrochlorin ferrochelatase (SIROHEME-FERROCHELAT-RXN), EC 4.99.1.4
   Fe2+ + sirohydrochlorin => 2 H+ + siroheme  (system)
   Genes: PP_3999